Phenylalanine metabolism in Desulfosporosinus orientis (strain ATCC 19365 / DSM 765 / NCIMB 8382 / VKM B-1628)
Subsystem of Path2Models BMID000000142046, a genome-scale metabolic model of Desulfosporosinus orientis (strain ATCC 19365 / DSM 765 / NCIMB 8382 / VKM B-1628). It holds 15 reactions and 73 genes.
The model assigns no subsystems; reactions are grouped by the KEGG pathway of their KEGG reaction, so a group may be only a fragment of its pathway. Arrows are two-way because the pipeline did not curate directions.

1. R02601 (MNXR3976_i), EC 4.2.1.-, 4.2.1.80
   H2O + 2-Hydroxy-2,4-pentadienoate <-> 4-hydroxy-2-oxopentanoate  (intracellular)
   Genes: Desor_0611 or MetaCyc_GHQZ_609_MONOMER or MetaCyc_GHQZ_3014_MONOMER or MetaCyc_GHQZ_3413_MONOMER or MetaCyc_GHQZ_3891_MONOMER
   KEGG R02601

2. 4-hydroxy-2-oxopentanoate pyruvate-lyase (acetaldehyde-forming) (MNXR2997_i), EC 4.1.3.39
   pyruvate + acetaldehyde <-> 4-hydroxy-2-oxopentanoate  (intracellular)
   Genes: Desor_0613 or Desor_5186 or MetaCyc_GHQZ_611_MONOMER
   KEGG R00750

3. L-Phenylalanine:2-oxoglutarate aminotransferase (MNXR32168_i), EC 2.6.1.1, 2.6.1.24, 2.6.1.42, 2.6.1.5, 2.6.1.57, 2.6.1.58, 2.6.1.60, 2.6.1.7, 2.6.1.9
   2-oxoglutarate + L-phenylalanine <-> keto-phenylpyruvate + L-glutamate  (intracellular)
   Genes: Desor_0736 or Desor_4961 or Desor_3530 or MetaCyc_GHQZ_642_MONOMER or MetaCyc_GHQZ_742_MONOMER or MetaCyc_GHQZ_773_MONOMER or MetaCyc_GHQZ_2341_MONOMER or MetaCyc_GHQZ_3525_MONOMER or MetaCyc_GHQZ_3630_MONOMER or MetaCyc_GHQZ_4257_MONOMER
   KEGG R00694

4. L-phenylalanine:NAD+ oxidoreductase (deaminating) (MNXR7121_i), EC 1.4.1.20, 1.4.1.9
   H2O + NAD(+) + L-phenylalanine <-> H(+) + NADH(2-) + NH4(+) + keto-phenylpyruvate  (intracellular)
   Genes: Desor_0736 or Desor_3530 or Desor_4961
   KEGG R00688

5. (S)-3-hydroxyacyl-CoA:NAD+ oxidoreductase (MNXR60328_i), EC 1.1.1.157, 1.1.1.35
   H(+) + NADH(2-) + 3-oxoadipyl-CoA(5-) <-> 3-hydroxyadipyl-CoA + NAD(+)  (intracellular)
   Genes: Desor_0835 or Desor_0842 or Desor_0843 or Desor_0849 or Desor_1181 or Desor_1209 or Desor_1756 or Desor_2354 or Desor_2540 or Desor_2960 or Desor_2978 or Desor_3916 or MetaCyc_GHQZ_450_MONOMER or MetaCyc_GHQZ_832_MONOMER or MetaCyc_GHQZ_839_MONOMER or MetaCyc_GHQZ_840_MONOMER or MetaCyc_GHQZ_846_MONOMER or MetaCyc_GHQZ_848_MONOMER or MetaCyc_GHQZ_866_MONOMER or MetaCyc_GHQZ_870_MONOMER or MetaCyc_GHQZ_1178_MONOMER or MetaCyc_GHQZ_1206_MONOMER or MetaCyc_GHQZ_1221_MONOMER or MetaCyc_GHQZ_1500_MONOMER or MetaCyc_GHQZ_1726_MONOMER or MetaCyc_GHQZ_1752_MONOMER or MetaCyc_GHQZ_1764_MONOMER or MetaCyc_GHQZ_2349_MONOMER or MetaCyc_GHQZ_2535_MONOMER or MetaCyc_GHQZ_2561_MONOMER or MetaCyc_GHQZ_2955_MONOMER or MetaCyc_GHQZ_2968_MONOMER or MetaCyc_GHQZ_2973_MONOMER or MetaCyc_GHQZ_3058_MONOMER or MetaCyc_GHQZ_3909_MONOMER
   KEGG R06941

6. (3S)-3-hydroxyacyl-CoA hydro-lyase (MNXR60329_i), EC 4.2.1.17
   H2O + 2,3-didehydroadipoyl-CoA <-> 3-hydroxyadipyl-CoA  (intracellular)
   Genes: Desor_2958
   KEGG R06942

7. acetaldehyde:NAD+ oxidoreductase (CoA-acetylating) (MNXR353_i), EC 1.2.1.10
   H(+) + NADH(2-) + acetyl-CoA(4-) <-> CoA + acetaldehyde + NAD(+)  (intracellular)
   Genes: Desor_0612 or MetaCyc_GHQZ_610_MONOMER or MetaCyc_GHQZ_1630_MONOMER or MetaCyc_GHQZ_1908_MONOMER or MetaCyc_GHQZ_5398_MONOMER
   KEGG R00228

8. Phenylethylalcohol:NAD+ oxidoreductase (MNXR15084_i), EC 1.1.1.1, 1.1.1.90
   H(+) + NADH(2-) + phenylacetaldehyde <-> 2-phenylethanol + NAD(+)  (intracellular)
   Genes: MetaCyc_GHQZ_1165_MONOMER or MetaCyc_GHQZ_1287_MONOMER or MetaCyc_GHQZ_1816_MONOMER or MetaCyc_GHQZ_2576_MONOMER or MetaCyc_GHQZ_2848_MONOMER or MetaCyc_GHQZ_2964_MONOMER or MetaCyc_GHQZ_3147_MONOMER or MetaCyc_GHQZ_3659_MONOMER or MetaCyc_GHQZ_4089_MONOMER or MetaCyc_GHQZ_4303_MONOMER
   KEGG R02611

9. L-Phenylalanine:oxygen oxidoreductase (deaminating) (MNXR10200_i), EC 1.4.3.2
   H2O + dioxygen + L-phenylalanine <-> NH4(+) + keto-phenylpyruvate + hydrogen peroxide  (intracellular)
   Genes: Desor_0736 or Desor_3530 or Desor_4961
   KEGG R00689

10. L-phenylalanine:pyruvate aminotransferase (MNXR8072_i), EC 2.6.1.58
   pyruvate + L-phenylalanine <-> keto-phenylpyruvate + L-alanine zwitterion  (intracellular)
   Genes: Desor_0736 or Desor_3530 or Desor_4961
   KEGG R00692

11. 2-oxepin-2(3H)-ylideneacetyl-CoA hydrolyase (MNXR61239_i), EC 3.7.1.16
   H2O + oxepin-CoA <-> 3-oxo-5,6-dehydrosuberyl-CoA semialdehyde  (intracellular)
   KEGG R09836

12. 3-oxo-5,6-dehydrosuberyl-CoA semialdehyde:NADP+ oxidoreductase (MNXR61234_i), EC 1.17.1.7
   H2O + 3-oxo-5,6-dehydrosuberyl-CoA semialdehyde + NADP(+) <-> 2 H(+) + 3-oxo-5,6-dehydrosuberyl-CoA + NADPH  (intracellular)
   KEGG R09820

13. 2-(1,2-epoxy-1,2-dihydrophenyl)acetyl-CoA isomerase (MNXR19039_i), EC 5.3.3.18
   oxepin-CoA <-> 2-(1,2-epoxy-1,2-dihydrophenyl)acetyl-CoA  (intracellular)
   Genes: MetaCyc_GHQZ_2983_MONOMER
   KEGG R09837

14. phenylacetyl-CoA:oxygen oxidoreductase (1,2-epoxidizing) (MNXR19040_i), EC 1.14.13.149
   H2O + 2-(1,2-epoxy-1,2-dihydrophenyl)acetyl-CoA + NADP(+) <-> H(+) + dioxygen + phenylacetyl-CoA(4-) + NADPH  (intracellular)
   KEGG R09838

15. Phenylacetate:CoA ligase (MNXR4073_i), EC 6.2.1.-, 6.2.1.30
   diphosphate(3-) + AMP + phenylacetyl-CoA(4-) <-> CoA + ATP + phenylacetate  (intracellular)
   Genes: Desor_0804 or Desor_4740 or MetaCyc_GHQZ_801_MONOMER
   KEGG R02539

Genes: Desor_0613, Desor_5186, MetaCyc_GHQZ_611_MONOMER, Desor_0804, Desor_4740, MetaCyc_GHQZ_801_MONOMER, Desor_0611, MetaCyc_GHQZ_609_MONOMER, MetaCyc_GHQZ_3014_MONOMER, MetaCyc_GHQZ_3413_MONOMER, MetaCyc_GHQZ_3891_MONOMER, Desor_0736, Desor_4961, Desor_3530, MetaCyc_GHQZ_642_MONOMER, MetaCyc_GHQZ_742_MONOMER, MetaCyc_GHQZ_773_MONOMER, MetaCyc_GHQZ_2341_MONOMER, MetaCyc_GHQZ_3525_MONOMER, MetaCyc_GHQZ_3630_MONOMER, MetaCyc_GHQZ_4257_MONOMER, Desor_2958, Desor_0835, Desor_0842, Desor_0843, Desor_0849, Desor_1181, Desor_1209, Desor_1756, Desor_2354, Desor_2540, Desor_2960, Desor_2978, Desor_3916, MetaCyc_GHQZ_450_MONOMER, MetaCyc_GHQZ_832_MONOMER, MetaCyc_GHQZ_839_MONOMER, MetaCyc_GHQZ_840_MONOMER, MetaCyc_GHQZ_846_MONOMER, MetaCyc_GHQZ_848_MONOMER, MetaCyc_GHQZ_866_MONOMER, MetaCyc_GHQZ_870_MONOMER, MetaCyc_GHQZ_1178_MONOMER, MetaCyc_GHQZ_1206_MONOMER, MetaCyc_GHQZ_1221_MONOMER, MetaCyc_GHQZ_1500_MONOMER, MetaCyc_GHQZ_1726_MONOMER, MetaCyc_GHQZ_1752_MONOMER, MetaCyc_GHQZ_1764_MONOMER, MetaCyc_GHQZ_2349_MONOMER, MetaCyc_GHQZ_2535_MONOMER, MetaCyc_GHQZ_2561_MONOMER, MetaCyc_GHQZ_2955_MONOMER, MetaCyc_GHQZ_2968_MONOMER, MetaCyc_GHQZ_2973_MONOMER, MetaCyc_GHQZ_3058_MONOMER, MetaCyc_GHQZ_3909_MONOMER, Desor_0612, MetaCyc_GHQZ_610_MONOMER, MetaCyc_GHQZ_1630_MONOMER, MetaCyc_GHQZ_1908_MONOMER, MetaCyc_GHQZ_5398_MONOMER, MetaCyc_GHQZ_2983_MONOMER, MetaCyc_GHQZ_1165_MONOMER, MetaCyc_GHQZ_1287_MONOMER, MetaCyc_GHQZ_1816_MONOMER, MetaCyc_GHQZ_2576_MONOMER, MetaCyc_GHQZ_2848_MONOMER, MetaCyc_GHQZ_2964_MONOMER, MetaCyc_GHQZ_3147_MONOMER, MetaCyc_GHQZ_3659_MONOMER, MetaCyc_GHQZ_4089_MONOMER, MetaCyc_GHQZ_4303_MONOMER